# Cardiolipin Biosynthesis CL(16:0/18:2(9Z,12Z)/22:5(4Z,7Z,10Z,13Z,16Z)/18:4(6Z,9Z,12Z,15Z)) (SMP0280988)

Organism: Mus musculus
Category: Metabolite Pathway / Metabolic

## Description
Cardiolipin (CL) is an important component of the inner mitochondrial membrane where it constitutes about 20% of the total lipid composition. It is essential for the optimal function of numerous enzymes that are involved in mitochondrial energy metabolism (Wikipedia). Cardiolipin biosynthesis occurs mainly in the mitochondria, but there also exists an alternative synthesis route for CDP-diacylglycerol that takes place in the endoplasmic reticulum. This second route may supplement this pathway. All membrane-localized enzymes are coloured dark green in the image. First, dihydroxyacetone phosphate (or glycerone phosphate) from glycolysis is used by the cytosolic enzyme glycerol-3-phosphate dehydrogenase [NAD(+)] to synthesize sn-glycerol 3-phosphate. Second, the mitochondrial outer membrane enzyme glycerol-3-phosphate acyltransferase esterifies an acyl-group to the sn-1 position of sn-glycerol 3-phosphate to form 1-acyl-sn-glycerol 3-phosphate (lysophosphatidic acid or LPA). Third, the enzyme 1-acyl-sn-glycerol-3-phosphate acyltransferase converts LPA into phosphatidic acid (PA or 1,2-diacyl-sn-glycerol 3-phosphate) by esterifying an acyl-group to the sn-2 position of the glycerol backbone. PA is then transferred to the inner mitochondrial membrane to continue cardiolipin synthesis. Fourth, magnesium-dependent phosphatidate cytidylyltransferase catalyzes the conversion of PA into CDP-diacylglycerol. Fifth, CDP-diacylglycerol--glycerol-3-phosphate 3-phosphatidyltransferase synthesizes phosphatidylglycerophosphate (PGP). Sixth, phosphatidylglycerophosphatase and protein-tyrosine phosphatase dephosphorylates PGP to form phosphatidylglycerol (PG). Last, cardiolipin synthase catalyzes the synthesis of cardiolipin by transferring a phosphatidyl group from a second CDP-diacylglycerol to PG. It requires a divalent metal cation cofactor.

## Reactions among these elements
1. Dihydroxyacetone phosphate + NADH => Glycerol 3-phosphate + NAD; enzyme: Glycerol-3-phosphate dehydrogenase [NAD(+)], cytoplasmic (Gpd1)
2. LysoPA(16:0/0:0) + Linoleoyl-CoA => PA(16:0/18:2(9Z,12Z)) + Coenzyme A; enzyme: 1-Acyl-sn-glycerol-3-phosphate acyltransferase epsilon (Agpat5)
3. Cytidine triphosphate + PA(16:0/18:2(9Z,12Z)) => Pyrophosphate + CDP-DG(16:0/18:2(9Z,12Z)); enzyme: Phosphatidate cytidylyltransferase 2 (Cds2)
4. CDP-DG(16:0/18:2(9Z,12Z)) + Glycerol 3-phosphate => PGP(16:0/18:2(9Z,12Z)) + Cytidine monophosphate; enzyme: CDP-diacylglycerol--glycerol-3-phosphate 3-phosphatidyltransferase, mitochondrial (Pgs1)

## Proteins
Glycerol-3-phosphate dehydrogenase [NAD(+)], cytoplasmic (Gpd1, P13707); Glycerol-3-phosphate dehydrogenase [NAD(+)], cytoplasmic (Gpd1, Q5DTS5); 1-Acyl-sn-glycerol-3-phosphate acyltransferase epsilon (Agpat5, Q9D1E8); 1-acyl-sn-glycerol-3-phosphate acyltransferase epsilon (Agpat5, Q8CGN6); Phosphatidate cytidylyltransferase 2 (Cds2, Q99L43); Phosphatidate cytidylyltransferase 2 (Cds2, Q6NSU1); CDP-diacylglycerol--glycerol-3-phosphate 3-phosphatidyltransferase, mitochondrial (Pgs1, Q8BHF7); CDP-diacylglycerol--glycerol-3-phosphate 3-phosphatidyltransferase, mitochondrial (Pgs1, Q8R4R7); Phosphatidylglycerophosphatase and protein-tyrosine phosphatase 1 (Ptpmt1, Q66GT5); Phosphatidylglycerophosphatase and protein-tyrosine phosphatase 1 (Ptpmt1, Q9D622); Glycerol-3-phosphate acyltransferase; Cardiolipin synthase

## Genes in the diagram
Gpam, Crls1

## Metabolites
CDP-DG(16:0/18:2(9Z,12Z)); Coenzyme A; Cytidine monophosphate; Cytidine triphosphate; Dihydroxyacetone phosphate; Glycerol 3-phosphate; Hydrogen Ion; Linoleoyl-CoA; LysoPA(16:0/0:0); NAD; NADH; PA(16:0/18:2(9Z,12Z)); PG(16:0/16:0); PGP(16:0/18:2(9Z,12Z)); Phosphate; Pyrophosphate; Water

## References
PMID 3027100, PMID 3755721, PMID 3015943, PMID 1721057, PMID 16682971, PMID 16141072